Xenobiotic tolerance in an organism or community that the file does not name
Subsystem of SRR9220471.asm1 (Gibbons-Lab/2021_microbiome_course_data), a genome-scale metabolic model of an organism or community that the file does not name. It holds 10 reactions and 1 gene.
The model file names no subsystems; reactions are grouped by the subsystem or pathway that their identifiers have in BiGG, VMH, KEGG or MetaCyc, so a group may be only a fragment of its pathway.

1. TNT nitroreductase 4 Hydroxylamino 2 6 dinitrotoluene
   H+ + 2 Nicotinamide adenine dinucleotide phosphate - reduced + 2 4 6 Trinitrotoluene → 4 Hydroxylamino 2 6 dinitrotoluene + H2O + 2 Nicotinamide adenine dinucleotide phosphate  (cytosol)
   Genes: k141_12_16

2. 2 4 6 dinitrotoluene meisenheimer dihydrideTNT derived hydroxylamines condensation
   4 Hydroxylamino 2 6 dinitrotoluene + 2 4 6 trinitrotoluene Meisenheimer dihydride complex → N N bis 3 5 dinitrotolyl amine + H2O + Nitrite  (cytosol)
   Genes: none (spontaneous)

3. N N bis 3 5 dinitrotolyl  amine extrusion pump
   N N bis 3 5 dinitrotolyl amine [cytosol] + H+ [periplasm] → N N bis 3 5 dinitrotolyl amine [extracellular space] + H+ [cytosol]

4. TNT nitroreductase 4 Hydroxylamino 2 6 dinitrotoluene
   H+ + 2 Nicotinamide adenine dinucleotide - reduced + 2 4 6 Trinitrotoluene → 4 Hydroxylamino 2 6 dinitrotoluene + H2O + 2 Nicotinamide adenine dinucleotide  (cytosol)
   Genes: k141_12_16

5. TNT nitroreductase 2 Hydroxylamino 4 6 dinitrotoluene
   H+ + 2 Nicotinamide adenine dinucleotide phosphate - reduced + 2 4 6 Trinitrotoluene → 2 Hydroxylamino 4 6 dinitrotoluene + H2O + 2 Nicotinamide adenine dinucleotide phosphate  (cytosol)
   Genes: k141_12_16

6. 2 4 6 dinitrotoluene meisenheimer dihydrideTNT derived hydroxylamines condensation
   2 Hydroxylamino 4 6 dinitrotoluene + 2 4 6 trinitrotoluene Meisenheimer dihydride complex → N 2 methyl 3 5 dinitrophenyl 4 methyl 3 5 dinitroaniline + H2O + Nitrite  (cytosol)
   Genes: none (spontaneous)

7. N  2 methyl 3 5 dinitrophenyl  4 methyl 3 5 dinitroaniline extrusion pump
   N 2 methyl 3 5 dinitrophenyl 4 methyl 3 5 dinitroaniline [cytosol] + H+ [periplasm] → N 2 methyl 3 5 dinitrophenyl 4 methyl 3 5 dinitroaniline [extracellular space] + H+ [cytosol]

8. TNT nitroreductase 2 Hydroxylamino 4 6 dinitrotoluene
   H+ + 2 Nicotinamide adenine dinucleotide - reduced + 2 4 6 Trinitrotoluene → 2 Hydroxylamino 4 6 dinitrotoluene + H2O + 2 Nicotinamide adenine dinucleotide  (cytosol)
   Genes: k141_12_16

9. TNT nitroreductase Meisenheimer monohydride complex forming
   H+ + Nicotinamide adenine dinucleotide phosphate - reduced + 2 2 4 6 Trinitrotoluene → Nicotinamide adenine dinucleotide phosphate + 2 2 4 6 Trinitrotoluene Meisenheimer monohydride complex  (cytosol)
   Genes: k141_12_16

10. TNT nitroreductase Meisenheimer dihydride complex forming
   H+ + Nicotinamide adenine dinucleotide phosphate - reduced + 2 2 4 6 Trinitrotoluene Meisenheimer monohydride complex → Nicotinamide adenine dinucleotide phosphate + 2 2 4 6 trinitrotoluene Meisenheimer dihydride complex  (cytosol)
   Genes: k141_12_16